Lactobacillus amylovorus DSM 16698 (Tjmoutinho/Lactobacillus): Exchange and demand reactions
Organism: Lactobacillus amylovorus subsp. animalium DSM 16698
90 reactions.

Boundary reactions, extracellular, both ways: L-methionine R-oxide; Pb; Glycine; H+; L-alanylglycine; ala-L-Thr-L; ala-L-glu-L; Salicin; Cd2+; GLUM; D-Fructose; Glycerol-3-phosphate; H2O; Cu2+; D-Mannitol; Cys-Gly; L-Arginine; Ornithine; Maltose; Glycerol; Gly-Met; Phosphate; L-Methionine; Zn2+; ala-L-asp-L; Sucrose; Dulcose; Gly-Phe; D-Serine; L-Serine; D-Methionine; N-Acetyl-D-glucosamine; Gly-Cys; Ursin; XAN; Gly-Gln; Riboflavin; Amylotriose; Sorbitol; D-Alanine; Mg; D-Mannose; Gly-Tyr; fe3; Na+; Mn2+; Co2+; L-Methionine S-oxide; Hg2+; Ala-Leu; gly-asp-L; D-Glucose; TRHL; HYXN; gly-pro-L; Maltohexaose; Gly-Leu; O2; gly-glu-L; Ala-Gln; Uracil; L-Glutamine; met-L-ala-L; gly-asn-L; K+; Ala-His; Thiamin; CELB; CO2; Heme; L-Tryptophan; Spermidine; Folate; L-Isoleucine; L-Lysine; Dephospho-CoA; Menaquinone 7; Cobinamide; NADP; Sulfate; ocdca; Putrescine; Guanosine; Cl-; meso-2,6-Diaminopimelate; Ca2+; L-Valine; Adenosine; CoA.

Boundary reactions, cytosol, both ways: Biomass.